72361.9 (emmamglass/ProbioticsAndWomensHealth): Pyruvate metabolism
Organism: Bacillus vallismortis
9 reactions and 29 genes.
The model file names no subsystems; reactions are grouped by the subsystem or pathway that their identifiers have in BiGG, VMH, KEGG or MetaCyc, so a group may be only a fragment of its pathway.
Gene identifiers with a prefix, such as pmw:B2K_04390, appear to be sequence matches in KEGG and can belong to other species.

1. (R)-S-Lactoylglutathione methylglyoxal-lyase (isomerizing), EC 4.4.1.5
   (R)-S-Lactoylglutathione ⇌ GSH + 2-Oxopropanal  (cytosol)
   Genes: pmw:B2K_04390 or niw:Nisw_08210 or bsu:BSU38370 or bss:BSUW23_13930 or bss:BSUW23_03650 or gka:GK1362

2. Glyoxalase Ii, EC 3.1.2.6
   H2O + (R)-S-Lactoylglutathione ⇌ D-Lactate + GSH + H+  (cytosol)
   Genes: plz:S4054249_11380 or dca:Desca_2265 or amal:I607_02915 or beo:BEH_08675 or pts:CUJ90_12990 or phx:KGNDJEFE_00345 or npe:Natpe_1033 or tch:CHITON_0219 or mfo:Metfor_1463 or bss:BSUW23_12280 or myg:ASO20_01050 or awd:AWOD_I_2056

3. 'malic' enzyme, EC 1.1.1.38, 1.1.1.39
   L-Malate + NAD ⇌ NADH + CO2 + Pyruvate  (cytosol)
   Genes: bst:GYO_3236 or bss:BSUW23_11570 or bamb:BAPNAU_2866 or bht:DIC78_12460 or bss:BSUW23_14205

4. ATP:pyruvate, water phosphotransferase, EC 2.7.9.2
   H2O + ATP + Pyruvate → Phosphate + AMP + Phosphoenolpyruvate + 3 H+  (cytosol)
   Genes: bsu:BSU35190

5. NTP:pyruvate O2-phosphotransferase, EC 2.7.1.40
   NTP + Pyruvate ⇌ NDP + Phosphoenolpyruvate + H+  (cytosol)
   Genes: bss:BSUW23_14185

6. Pyruvate:oxygen 2-oxidoreductase (phosphorylating), EC 1.2.3.3
   O2 + Phosphate + Pyruvate + H+ → Acetylphosphate + CO2 + H2O2  (cytosol)
   Genes: bso:BSNT_06775

7. Acylphosphatase, EC 3.6.1.7
   H2O + Acetylphosphate → Phosphate + Acetate + H+  (cytosol)
   Genes: bjs:MY9_0855

8. ATP:acetate adenylyltransferase, EC 6.2.1.1
   ATP + Acetate → Acetyl adenylate + PPi  (cytosol)
   Genes: bss:BSUW23_14385 or bss:BSUW23_14320

9. Acetyl Adenylate:Coa Acetyltransferase, EC 6.2.1.1
   CoA + Acetyl adenylate ⇌ AMP + Acetyl-CoA + H+  (cytosol)
   Genes: bss:BSUW23_14385 or bss:BSUW23_14320

Genes: pmw:B2K_04390, niw:Nisw_08210, bsu:BSU38370, bss:BSUW23_13930, bss:BSUW23_03650, gka:GK1362, plz:S4054249_11380, dca:Desca_2265, amal:I607_02915, beo:BEH_08675, pts:CUJ90_12990, phx:KGNDJEFE_00345, npe:Natpe_1033, tch:CHITON_0219, mfo:Metfor_1463, bss:BSUW23_12280, myg:ASO20_01050, awd:AWOD_I_2056, bst:GYO_3236, bss:BSUW23_11570, bamb:BAPNAU_2866, bht:DIC78_12460, bss:BSUW23_14205, bss:BSUW23_14385, bss:BSUW23_14320, bsu:BSU35190, bso:BSNT_06775, bjs:MY9_0855, bss:BSUW23_14185